Cardiolipin Biosynthesis CL(8:0/18:2(9Z,11Z)/19:0/a-21:0) (SMP0701799)

Organism: Rattus norvegicus
Category: Metabolite Pathway / Metabolic
Propagated by homology from SMP0241843

Summary
Cardiolipin (CL) is an important component of the inner mitochondrial membrane where it constitutes about 20% of the total lipid composition. It is essential for the optimal function of numerous enzymes that are involved in mitochondrial energy metabolism (Wikipedia). Cardiolipin biosynthesis occurs mainly in the mitochondria, but there also exists an alternative synthesis route for CDP-diacylglycerol that takes place in the endoplasmic reticulum. This second route may supplement this pathway. All membrane-localized enzymes are coloured dark green in the image. First, dihydroxyacetone phosphate (or glycerone phosphate) from glycolysis is used by the cytosolic enzyme glycerol-3-phosphate dehydrogenase [NAD(+)] to synthesize sn-glycerol 3-phosphate. Second, the mitochondrial outer membrane enzyme glycerol-3-phosphate acyltransferase esterifies an acyl-group to the sn-1 position of sn-glycerol 3-phosphate to form 1-acyl-sn-glycerol 3-phosphate (lysophosphatidic acid or LPA). Third, the enzyme 1-acyl-sn-glycerol-3-phosphate acyltransferase converts LPA into phosphatidic acid (PA or 1,2-diacyl-sn-glycerol 3-phosphate) by esterifying an acyl-group to the sn-2 position of the glycerol backbone. PA is then transferred to the inner mitochondrial membrane to continue cardiolipin synthesis. Fourth, magnesium-dependent phosphatidate cytidylyltransferase catalyzes the conversion of PA into CDP-diacylglycerol. Fifth, CDP-diacylglycerol--glycerol-3-phosphate 3-phosphatidyltransferase synthesizes phosphatidylglycerophosphate (PGP). Sixth, phosphatidylglycerophosphatase and protein-tyrosine phosphatase dephosphorylates PGP to form phosphatidylglycerol (PG). Last, cardiolipin synthase catalyzes the synthesis of cardiolipin by transferring a phosphatidyl group from a second CDP-diacylglycerol to PG. It requires a divalent metal cation cofactor.

References
PMID 15057822, PMID 22673903, PMID 15489334, PMID 15632090